One subsystem of AOryzifermentans (Anna-cell/mimeco), a genome-scale metabolic model of an organism or community that the file does not name: 24 reactions and 8 genes.

1. D-Fructose-1,6-bisphosphate 1-phosphohydrolase, EC 3.1.3.11
   H2O + D-fructose-1,6-bisphosphate -> Phosphate + D-fructose-6-phosphate  (cytosol)
   Genes: WP_006115935.1

2. D-Fructose 6-phosphate:D-glyceraldehyde-3-phosphate glycolaldehyde transferase, EC 2.2.1.1
   D-fructose-6-phosphate + Glyceraldehyde3-phosphate <-> D-Xylulose5-phosphate + D-Erythrose4-phosphate  (cytosol)
   Genes: WP_089178333.1 or WP_089179569.1

3. D-Ribulose-5-phosphate 3-epimerase, EC 5.1.3.1
   D-Ribulose5-phosphate <-> D-Xylulose5-phosphate  (cytosol)
   Genes: WP_006116109.1

4. Sedoheptulose-7-phosphate:D-glyceraldehyde-3-phosphate glycolaldehyde transferase, EC 2.2.1.1
   Glyceraldehyde3-phosphate + Sedoheptulose7-phosphate <-> ribose-5-phosphate + D-Xylulose5-phosphate  (cytosol)
   Genes: WP_089178333.1 or WP_089179569.1

5. D-ribose-5-phosphate aldose-ketose-isomerase, EC 5.3.1.6
   ribose-5-phosphate <-> D-Ribulose5-phosphate  (cytosol)
   Genes: WP_006115829.1

6. D-ribose-5-phosphate aldose-ketose-isomerase, EC 5.3.1.6
   alpha-D-Ribose 5-phosphate <-> D-Ribulose5-phosphate  (cytosol)
   Genes: WP_006115829.1

7. sedoheptulose-7-phosphate:D-glyceraldehyde-3-phosphate glycolaldehydetransferase, EC 2.2.1.1
   ribose-5-phosphate + Aminofructose 6-phosphate <-> Sedoheptulose7-phosphate + Iminoerythrose 4-phosphate  (cytosol)
   Genes: WP_089178333.1 or WP_089179569.1

8. D-Sedoheptulose-7-phosphate:thiamin diphosphate glycolaldehydetransferase, EC 2.2.1.1
   TPP + Sedoheptulose7-phosphate <-> ribose-5-phosphate + 2-(1,2-Dihydroxyethyl)-TPP  (cytosol)
   Genes: WP_089178333.1 or WP_089179569.1

9. D-xylulose-5-phosphate:thiamin diphosphate glycolaldehydetransferase, EC 2.2.1.1
   TPP + D-Xylulose5-phosphate <-> Glyceraldehyde3-phosphate + 2-(1,2-Dihydroxyethyl)-TPP  (cytosol)
   Genes: WP_089178333.1 or WP_089179569.1

10. D-glyceraldehyde-3-phosphate aldose-ketose-isomerase, EC 5.3.1.1
   Glyceraldehyde3-phosphate <-> Glycerone-phosphate  (cytosol)
   Genes: WP_089178954.1

11. D-fructose-1,6-bisphosphate D-glyceraldehyde-3-phosphate-lyase (glycerone-phosphate-forming), EC 4.1.2.13, 4.1.2.7
   D-fructose-1,6-bisphosphate <-> Glycerone-phosphate + Glyceraldehyde3-phosphate  (cytosol)

12. Sedoheptulose 1,7-bisphosphate D-glyceraldehyde-3-phosphate-lyase, EC 4.1.2.13, 4.1.2.7
   Sedoheptulose 1,7-bisphosphate <-> Glycerone-phosphate + D-Erythrose4-phosphate  (cytosol)

13. D-Fructose 1-phosphate D-glyceraldehyde-3-phosphate-lyase, EC 4.1.2.13, 4.1.2.7
   D-fructose-1-phosphate <-> Glycerone-phosphate + D-Glyceraldehyde  (cytosol)

14. beta-D-fructose-1,6-bisphosphate D-glyceraldehyde-3-phosphate-lyase (glycerone-phosphate-forming), EC 4.1.2.13, 4.1.2.7
   1,6-di-O-phosphonato-beta-D-fructofuranose <-> Glycerone-phosphate + Glyceraldehyde3-phosphate  (cytosol)

15. Sedoheptulose-7-phosphate:D-glyceraldehyde-3-phosphate glycolaldehyde transferase, EC 2.2.1.1
   Glyceraldehyde3-phosphate + Sedoheptulose7-phosphate <-> D-Xylulose5-phosphate + alpha-D-Ribose 5-phosphate  (cytosol)
   Genes: WP_089178333.1 or WP_089179569.1

16. beta-D-Fructose 6-phosphate:D-glyceraldehyde-3-phosphate glycolaldehyde transferase, EC 2.2.1.1
   Glyceraldehyde3-phosphate + 6-O-phosphonato-beta-D-fructofuranose <-> D-Xylulose5-phosphate + D-Erythrose4-phosphate  (cytosol)
   Genes: WP_089178333.1 or WP_089179569.1

17. sedoheptulose-7-phosphate:D-glyceraldehyde-3-phosphate glycolaldehydetransferase, EC 2.2.1.1
   Aminofructose 6-phosphate + alpha-D-Ribose 5-phosphate <-> Sedoheptulose7-phosphate + Iminoerythrose 4-phosphate  (cytosol)
   Genes: WP_089178333.1 or WP_089179569.1

18. D-Sedoheptulose-7-phosphate:thiamin diphosphate glycolaldehydetransferase, EC 2.2.1.1
   TPP + Sedoheptulose7-phosphate <-> 2-(1,2-Dihydroxyethyl)-TPP + alpha-D-Ribose 5-phosphate  (cytosol)
   Genes: WP_089178333.1 or WP_089179569.1

19. ATP:3-phospho-D-glycerate 1-phosphotransferase, EC 2.7.2.3
   ATP + 3-Phosphoglycerate <-> ADP + 1,3-Bisphospho-D-glycerate  (cytosol)
   Genes: WP_006116627.1

20. D-Glyceraldehyde-3-phosphate:NADP+ oxidoreductase(phosphorylating), EC 1.2.1.13
   H+ + NADPH + 1,3-Bisphospho-D-glycerate -> Phosphate + NADP + Glyceraldehyde3-phosphate  (cytosol)
   Genes: WP_006116628.1

21. Sedoheptulose 1,7-bisphosphate 1-phosphohydrolase, EC 3.1.3.37
   H2O + Sedoheptulose 1,7-bisphosphate -> Phosphate + Sedoheptulose7-phosphate  (cytosol)
   Genes: WP_006115935.1

22. beta-D-Fructose 1,6-bisphosphate 1-phosphohydrolase, EC 3.1.3.11
   H2O + 1,6-di-O-phosphonato-beta-D-fructofuranose -> Phosphate + 6-O-phosphonato-beta-D-fructofuranose  (cytosol)
   Genes: WP_006115935.1

23. Fructose-bisphosphatase, EC 3.1.3.11
   H2O + 1,6-di-O-phosphonato-beta-D-fructofuranose -> Phosphate + D-fructose-6-phosphate  (cytosol)
   Genes: WP_006115935.1

24. Ribulose Phosphate 3 Epimerase, EC 5.1.3.1
   L-ribulose-5-phosphate <-> L-Xylulose 5-phosphate  (cytosol)
   Genes: WP_006116109.1

Subsystem: Calvin-Benson-Bassham cycle